One subsystem of YL45 (AGStecher/OMM12-Resource), a genome-scale metabolic model of Turicimonas muris: 6 reactions and 1 gene.

1. 4-hydroxybenzaldehyde:NAD+ oxidoreductase, EC 1.2.1.28
   H2O + NAD + p-Hydroxybenzaldehyde ⇌ 2 H+ + NADH + 4-Hydroxybenzoate  (cytosol)
   Genes: QQQ96963_1

2. Benzaldehyde:NAD+ oxidoreductase, EC 1.2.1.28
   H2O + NAD + Benzaldehyde ⇌ 2 H+ + NADH + Benzoate  (cytosol)
   Genes: QQQ96963_1

3. p-Methylbenzaldehyde:NADP+ oxidoreductase, EC 1.2.1.7
   H2O + NADP + p-Tolualdehyde ⇌ 2 H+ + NADPH + Toluate  (cytosol)
   Genes: QQQ96963_1

4. rxn03934, EC 1.2.1.7
   H2O + NADP + o-Tolualdehyde ⇌ 2 H+ + NADPH + o-Toluate  (cytosol)
   Genes: QQQ96963_1

5. rxn03935, EC 1.2.1.7
   H2O + NADP + m-Tolualdehyde ⇌ 2 H+ + NADPH + m-toluate  (cytosol)
   Genes: QQQ96963_1

6. 3-hydroxybenzaldehyde:NAD+ oxidoreductase, EC 1.2.1.28
   H2O + NAD + 3-Hydroxybenzaldehyde ⇌ 2 H+ + NADH + 3-Hydroxybenzoate  (cytosol)
   Genes: QQQ96963_1

Subsystem: benzoate biosynthesis II (CoA-independent, non-beta-oxidative)